Transport in Bradyrhizobium elkanii USDA 76
Subsystem of EMBL GEMs Bradyrhizobium elkanii USDA 76, a genome-scale metabolic model of Bradyrhizobium elkanii USDA 76. It holds 83 reactions and 105 genes.
The model file names no subsystems; reactions are grouped by the subsystem or pathway that their identifiers have in BiGG, VMH, KEGG or MetaCyc, so a group may be only a fragment of its pathway.

1. 2  hydroxymethyl phenol transport inout via proton symport (2HXMPt6)
   H+ [extracellular space] + 2 Hydroxymethyl phenol [extracellular space] <=> H+ [cytosol] + 2 Hydroxymethyl phenol [cytosol]

2. 5 Methylthio D ribose transport inout via proton symport (5MTRt2)
   5-Methylthio-D-ribose [extracellular space] + H+ [extracellular space] <=> 5-Methylthio-D-ribose [cytosol] + H+ [cytosol]

3. Adenosine transport in via proton symport (ADNt2)
   Adenosine [extracellular space] + H+ [extracellular space] => Adenosine [cytosol] + H+ [cytosol]
   Genes: JEY66_RS18550 [WP_018272368_1]

4. L-alanine transport via ABC system (ALAabc)
   ATP [cytosol] + H2O [cytosol] + L-Alanine [extracellular space] => ADP [cytosol] + L-Alanine [cytosol] + H+ [cytosol] + Phosphate [cytosol]
   Genes: (JEY66_RS18285 [WP_016843131_1] and JEY66_RS18295 [WP_018272404_1] and JEY66_RS18280 [WP_018272406_1] and JEY66_RS14600 [WP_018272978_1] and livM [WP_026192977_1]) or (JEY66_RS16540 [WP_016847995_1] and JEY66_RS02820 [WP_018269124_1] and JEY66_RS28320 [WP_018270954_1] and JEY66_RS28315 [WP_018270955_1] and JEY66_RS16580 [WP_018272654_1])

5. L-arabinose transport via proton symport (ARBt2r)
   L-Arabinose [extracellular space] + H+ [extracellular space] <=> L-Arabinose [cytosol] + H+ [cytosol]
   Genes: JEY66_RS22020 [WP_018271873_1]

6. Arbutin transport via PEPPyr PTS (ARBTpts)
   Phosphoenolpyruvate [cytosol] + Arbutin [extracellular space] => Arbutin 6-phosphate [cytosol] + Pyruvate [cytosol]

7. L-aspartate transport via ABC system (ASPabc), EC 3.6.3.21
   ATP [cytosol] + H2O [cytosol] + L-Aspartate [extracellular space] => ADP [cytosol] + L-Aspartate [cytosol] + H+ [cytosol] + Phosphate [cytosol]
   Genes: JEY66_RS00995 [WP_016841915_1] and JEY66_RS37435 [WP_016845630_1] and JEY66_RS37425 [WP_016845632_1] and JEY66_RS37430 [WP_026192237_1]

8. L aspartate reversible transport via proton symport (ASPt2r)
   L-Aspartate [extracellular space] + H+ [extracellular space] <=> L-Aspartate [cytosol] + H+ [cytosol]
   Genes: JEY66_RS02555 [WP_026191970_1]

9. Butanesulfonate transport via ABC system (BUTSabc)
   ATP [cytosol] + H2O [cytosol] + Butanesulfonate [extracellular space] => ADP [cytosol] + H+ [cytosol] + Phosphate [cytosol] + Butanesulfonate [cytosol]
   Genes: JEY66_RS09795 [WP_016840136_1] and JEY66_RS01560 [WP_038376041_1] and WP_085964804.1

10. Calcium efflux  via ABC system (CA2abc1), EC 3.6.3, 3.6.3.8
   ATP [cytosol] + Calcium [cytosol] + H2O [cytosol] => ADP [cytosol] + H+ [cytosol] + Phosphate [cytosol] + Calcium [extracellular space]
   Genes: JEY66_RS06630 [WP_018268791_1]

11. Calcium transport inout via proton antiporter (CAt4)
   Calcium [cytosol] + H+ [extracellular space] <=> H+ [cytosol] + Calcium [extracellular space]
   Genes: JEY66_RS07055 [WP_018268742_1]

12. Cadmium transport out via ABC system (CD2abc1), EC 3.6.3.46
   ATP [cytosol] + Cadmium [cytosol] + H2O [cytosol] => ADP [cytosol] + H+ [cytosol] + Phosphate [cytosol] + Cadmium [extracellular space]
   Genes: JEY66_RS14755 [WP_026193116_1]

13. Cadminum transport out via antiport (CD2t4)
   Cadmium [cytosol] + H+ [extracellular space] + Potassium [extracellular space] => H+ [cytosol] + Potassium [cytosol] + Cadmium [extracellular space]
   Genes: JEY66_RS21510 [WP_018271938_1]

14. Cellobiose transport via PEP:Pyr PTS (CELLBpts_1)
   Phosphoenolpyruvate [cytosol] + Cellobiose [extracellular space] => Pyruvate [periplasm] + 6pgg c [cytosol]

15. Choline sulfate transport in via ABC system (CHOLSabc_1)
   ATP [cytosol] + H2O [cytosol] + Choline sulfate [extracellular space] => ADP [cytosol] + H+ [cytosol] + Phosphate [cytosol] + Choline sulfate [cytosol]

16. Citrate transport in via Ni complex (CITt12)
   Citrate [extracellular space] + H+ [extracellular space] + Nickel [extracellular space] => Citrate [cytosol] + H+ [cytosol] + Nickel [cytosol]

17. Chromate transport out via proton antiport (CRO4t3)
   H+ [extracellular space] + Chromate [cytosol] => H+ [cytosol] + Chromate [extracellular space]
   Genes: chrA [WP_018271315_1]

18. Cytosine transport in via proton symport (CSNt2)
   Cytosine [extracellular space] + H+ [extracellular space] => Cytosine [cytosol] + H+ [cytosol]
   Genes: JEY66_RS28945 [WP_018270840_1] or JEY66_RS19510 [WP_018272231_1]

19. Copper export via ATPase (Cut1), EC 3.6.3.4
   ATP [cytosol] + Cu2+ [cytosol] + H2O [cytosol] => ADP [cytosol] + H+ [cytosol] + Phosphate [cytosol] + Cu2+ [extracellular space]
   Genes: JEY66_RS22325 [WP_018271845_1] or JEY66_RS23750 [WP_080650369_1]

20. Cytidine transport in via proton symport (CYTDt2)
   Cytidine [extracellular space] + H+ [extracellular space] => Cytidine [cytosol] + H+ [cytosol]
   Genes: JEY66_RS18550 [WP_018272368_1]

21. Dextrin transport in via proton symport (DEXTRINt2)
   H+ [extracellular space] + Dextrin [extracellular space] => H+ [cytosol] + Dextrin [cytosol]

22. Dihydroxyacetone transport via facilitated diffusion (DHAt)
   Dihydroxyacetone [extracellular space] <=> Dihydroxyacetone [cytosol]

23. Ethanesulfonate transport via ABC system (ETHSabc)
   ATP [cytosol] + H2O [cytosol] + Ethanesulfonate [extracellular space] => ADP [cytosol] + H+ [cytosol] + Phosphate [cytosol] + Ethanesulfonate [cytosol]
   Genes: JEY66_RS09795 [WP_016840136_1] and JEY66_RS01560 [WP_038376041_1] and WP_085964804.1

24. Iron (II) transport via ABC system (FE2abc)
   ATP [cytosol] + H2O [cytosol] + Fe2+ [extracellular space] => ADP [cytosol] + Fe2+ [cytosol] + H+ [cytosol] + Phosphate [cytosol]
   Genes: obgE [WP_016847844_1] or (JEY66_RS41660 [WP_016845494_1] and WP_016846502.1 and JEY66_RS31655 [WP_016846503_1])

25. Iron  III  dicitrate transport via ABC system (FEDCabc)
   ATP [cytosol] + H2O [cytosol] + 2 Citrate [extracellular space] + Fe3+ [extracellular space] => ADP [cytosol] + 2 Citrate [cytosol] + Fe3+ [cytosol] + H+ [cytosol] + Phosphate [cytosol]
   Genes: JEY66_RS10720 [WP_026193263_1]

26. Folate transport via proton simport (FOLt)
   H+ [extracellular space] + Folate [extracellular space] <=> H+ [cytosol] + Folate [cytosol]

27. Formate transport in via proton symport (FORt2)
   Formate [extracellular space] + H+ [extracellular space] => Formate [cytosol] + H+ [cytosol]
   Genes: JEY66_RS13420 [WP_016848373_1]

28. D-fructose transport via PEP:Pyr PTS (FRUpts)
   Phosphoenolpyruvate [cytosol] + D-Fructose [extracellular space] => D-Fructose 1-phosphate [cytosol] + Pyruvate [cytosol]
   Genes: ptsN [WP_016843543_1] or (ptsN [WP_016843543_1] and ptsP [WP_026191994_1] and WP_085964951.1)

29. Fumarate reversible transport via symport (FUMt2r)
   Fumarate [extracellular space] + H+ [extracellular space] <=> Fumarate [cytosol] + H+ [cytosol]
   Genes: JEY66_RS25275 [WP_016842141_1]

30. D-galactonate transport via proton symport, reversible (GALCTNt2r)
   D-Galactonate [extracellular space] + H+ [extracellular space] <=> D-Galactonate [cytosol] + H+ [cytosol]
   Genes: JEY66_RS40870 [WP_016839781_1] or JEY66_RS16320 [WP_018272710_1]

31. Galactarate transport in via proton symport (GALCTRt2)
   H+ [extracellular space] + D Galactarate [extracellular space] => H+ [cytosol] + D Galactarate [cytosol]
   Genes: JEY66_RS10285 [WP_018273414_1]

32. D-galacturonate transport via proton symport, reversible (GALURt2r)
   D-Galacturonate [extracellular space] + H+ [extracellular space] <=> D-Galacturonate [cytosol] + H+ [cytosol]
   Genes: JEY66_RS40870 [WP_016839781_1] or JEY66_RS20890 [WP_016846566_1]

33. D-glucose transport via ABC system (GLCabc), EC 3.6.3.17
   ATP [cytosol] + H2O [cytosol] + D-Glucose [extracellular space] => ADP [cytosol] + D-Glucose [cytosol] + H+ [cytosol] + Phosphate [cytosol]
   Genes: JEY66_RS32085 [WP_016843108_1] and JEY66_RS23930 [WP_018271631_1] and JEY66_RS12635 [WP_018273194_1]

34. D-glucuronate transport via proton symport, reversible (GLCURt2r)
   D-Glucuronate [extracellular space] + H+ [extracellular space] <=> D-Glucuronate [cytosol] + H+ [cytosol]
   Genes: JEY66_RS40870 [WP_016839781_1] or JEY66_RS20890 [WP_016846566_1]

35. L-glutamine transport via ABC system (GLNabc), EC 3.6.3.21
   ATP [cytosol] + H2O [cytosol] + L-Glutamine [extracellular space] => ADP [cytosol] + L-Glutamine [cytosol] + H+ [cytosol] + Phosphate [cytosol]
   Genes: (JEY66_RS24105 [WP_018271600_1] and JEY66_RS12285 [WP_018273252_1] and JEY66_RS44265 [WP_018273725_1]) or (JEY66_RS31430 [WP_016839817_1] and WP_018273722.1 and JEY66_RS44270 [WP_018273724_1] and JEY66_RS44265 [WP_018273725_1])

36. L-glutamate transport via ABC system (GLUabc), EC 3.6.3.21
   ATP [cytosol] + H2O [cytosol] + L-Glutamate [extracellular space] => ADP [cytosol] + L-Glutamate [cytosol] + H+ [cytosol] + Phosphate [cytosol]
   Genes: (JEY66_RS31430 [WP_016839817_1] and JEY66_RS44315 [WP_018273715_1]) or (JEY66_RS00995 [WP_016841915_1] and JEY66_RS37435 [WP_016845630_1] and JEY66_RS37425 [WP_016845632_1] and JEY66_RS37430 [WP_026192237_1])

37. L glutamate transport via proton symport  reversible (GLUt2r)
   L-Glutamate [extracellular space] + H+ [extracellular space] <=> L-Glutamate [cytosol] + H+ [cytosol]
   Genes: JEY66_RS02555 [WP_026191970_1]

38. Glycine transport via ABC system (GLYabcpp)
   ATP [cytosol] + H2O [cytosol] + Glycine [periplasm] => ADP [cytosol] + Glycine [cytosol] + H+ [cytosol] + Phosphate [cytosol]
   Genes: JEY66_RS23275 [WP_016842114_1] and JEY66_RS32840 [WP_016843332_1] and JEY66_RS23285 [WP_018271713_1] and JEY66_RS23270 [WP_018271715_1]

39. Glycine betaine transport via proton symport, reversible (GLYBt2r)
   Glycine betaine [extracellular space] + H+ [extracellular space] <=> Glycine betaine [cytosol] + H+ [cytosol]

40. Sn-Glycerol 3-phosphate transport via ABC system (GLYC3Pabc), EC 3.6.3.20
   ATP [cytosol] + H2O [cytosol] + Glycerol 3-phosphate [extracellular space] => ADP [cytosol] + Glycerol 3-phosphate [cytosol] + H+ [cytosol] + Phosphate [cytosol]
   Genes: ugpE [WP_016843533_1] and ugpA [WP_018269286_1] and WP_018269563.1 and JEY66_RS27060 [WP_018271132_1]

41. Hexanesulfonate transport via ABC system (HEXSabc)
   ATP [cytosol] + H2O [cytosol] + Hexanesulfonate [extracellular space] => ADP [cytosol] + H+ [cytosol] + Phosphate [cytosol] + Hexanesulfonate [cytosol]
   Genes: JEY66_RS09795 [WP_016840136_1] and JEY66_RS01560 [WP_038376041_1] and WP_085964804.1

42. Ydroxyphenylacetate transport in via proton symporter (HPACt2r)
   H+ [extracellular space] + 4-Hydroxyphenylacetate [extracellular space] <=> H+ [cytosol] + 4-Hydroxyphenylacetate [cytosol]
   Genes: JEY66_RS38010 [WP_018269696_1]

43. Hydroquinone transport inout via proton symport (HQNt6)
   H+ [extracellular space] + Hydroquinone [extracellular space] <=> H+ [cytosol] + Hydroquinone [cytosol]

44. L-isoleucine transport via ABC system (ILEabc)
   ATP [cytosol] + H2O [cytosol] + L-Isoleucine [extracellular space] => ADP [cytosol] + H+ [cytosol] + L-Isoleucine [cytosol] + Phosphate [cytosol]
   Genes: (JEY66_RS18285 [WP_016843131_1] and JEY66_RS18295 [WP_018272404_1] and JEY66_RS18280 [WP_018272406_1] and JEY66_RS14600 [WP_018272978_1] and livM [WP_026192977_1]) or (JEY66_RS16540 [WP_016847995_1] and JEY66_RS02820 [WP_018269124_1] and JEY66_RS28320 [WP_018270954_1] and JEY66_RS28315 [WP_018270955_1] and JEY66_RS16580 [WP_018272654_1])

45. Inositol transport in via proton symport (INSTt2)
   H+ [extracellular space] + Myo-Inositol [extracellular space] <=> H+ [cytosol] + Myo-Inositol [cytosol]
   Genes: JEY66_RS01300 [WP_018269231_1] or JEY66_RS00330 [WP_018269307_1]

46. Isethionate transport via ABC system (ISTNTabc)
   ATP [cytosol] + H2O [cytosol] + Isethionate [extracellular space] => ADP [cytosol] + H+ [cytosol] + Phosphate [cytosol] + Isethionate [cytosol]
   Genes: JEY66_RS09795 [WP_016840136_1] and JEY66_RS01560 [WP_038376041_1] and WP_085964804.1

47. Potassium transport via uniport (facilitated diffusion) (Kt1)
   Potassium [extracellular space] => Potassium [cytosol]
   Genes: JEY66_RS17920 [WP_018272438_1]

48. L-leucine transport via ABC system (LEUabc)
   ATP [cytosol] + H2O [cytosol] + L-Leucine [extracellular space] => ADP [cytosol] + H+ [cytosol] + L-Leucine [cytosol] + Phosphate [cytosol]
   Genes: (JEY66_RS18285 [WP_016843131_1] and JEY66_RS02830 [WP_016846826_1] and JEY66_RS18295 [WP_018272404_1] and JEY66_RS18280 [WP_018272406_1] and livM [WP_026192977_1]) or (JEY66_RS18285 [WP_016843131_1] and JEY66_RS18295 [WP_018272404_1] and JEY66_RS18280 [WP_018272406_1] and JEY66_RS14600 [WP_018272978_1] and livM [WP_026192977_1]) or (JEY66_RS16540 [WP_016847995_1] and JEY66_RS02820 [WP_018269124_1] and JEY66_RS28320 [WP_018270954_1] and JEY66_RS28315 [WP_018270955_1] and JEY66_RS16580 [WP_018272654_1])

49. L lysine transport out via proton antiport reversible (LYSt3r)
   L-Lysine [cytosol] + H+ [extracellular space] => H+ [cytosol] + L-Lysine [extracellular space]
   Genes: JEY66_RS25565 [WP_018271364_1]

50. L malate reversible transport via proton symport (MALt2r)
   H+ [extracellular space] + L-Malate [extracellular space] <=> H+ [cytosol] + L-Malate [cytosol]
   Genes: JEY66_RS25275 [WP_016842141_1]

51. Malate transport via diffusion (periplasm to cytosol) (MALtpp)
   H+ [periplasm] + L-Malate [periplasm] <=> H+ [cytosol] + L-Malate [cytosol]

52. Maltose transport via ABC system (MALTabc), EC 3.6.3.19
   ATP [cytosol] + H2O [cytosol] + Maltose [extracellular space] => ADP [cytosol] + H+ [cytosol] + Maltose [cytosol] + Phosphate [cytosol]
   Genes: (JEY66_RS32085 [WP_016843108_1] and JEY66_RS23930 [WP_018271631_1] and JEY66_RS12635 [WP_018273194_1]) or (JEY66_RS23920 [WP_016847560_1] and JEY66_RS32075 [WP_018270396_1] and WP_026193344.1)

53. MALTHPabc
   ATP [cytosol] + H2O [cytosol] + Maltoheptaose [extracellular space] => ADP [cytosol] + H+ [cytosol] + Maltoheptaose [cytosol] + Phosphate [cytosol]
   Genes: JEY66_RS32085 [WP_016843108_1] and JEY66_RS23930 [WP_018271631_1] and JEY66_RS12635 [WP_018273194_1]

54. Mannotetraose transport via ABC transporter (MANTTRabc)
   ATP [cytosol] + H2O [cytosol] + Mannotetraose [extracellular space] => ADP [cytosol] + H+ [cytosol] + Phosphate [cytosol] + Mannotetraose [cytosol]

55. L-methionine transport via ABC system (METabc)
   ATP [cytosol] + H2O [cytosol] + L-Methionine [extracellular space] => ADP [cytosol] + H+ [cytosol] + L-Methionine [cytosol] + Phosphate [cytosol]
   Genes: WP_016840105.1 and JEY66_RS09840 [WP_018273448_1] and WP_085964979.1

56. Magnesium transport via ABC system (MG2abc), EC 3.6.3.2
   ATP [cytosol] + H2O [cytosol] + Magnesium [extracellular space] => ADP [cytosol] + H+ [cytosol] + Magnesium [cytosol] + Phosphate [cytosol]
   Genes: mgtA [WP_018268709_1]

57. Magnesium transport in/out via permease (no H+) (MGt5)
   Magnesium [extracellular space] => Magnesium [cytosol]
   Genes: mgtE [WP_018271698_1] or mgtE [WP_018272044_1]

58. Manganese transport in via proton symport (MNt2)
   H+ [extracellular space] + Mn2+ [extracellular space] => H+ [cytosol] + Mn2+ [cytosol]
   Genes: JEY66_RS02615 [WP_018269141_1] or JEY66_RS21560 [WP_026192843_1]

59. Methanesulfonate transport via ABC system (MSO3abc)
   ATP [cytosol] + H2O [cytosol] + Methanesulfonate [extracellular space] => ADP [cytosol] + H+ [cytosol] + Methanesulfonate [cytosol] + Phosphate [cytosol]
   Genes: JEY66_RS09795 [WP_016840136_1] and JEY66_RS01560 [WP_038376041_1] and WP_085964804.1

60. Sodium proton antiporter (H:NA is 2) (NAt3_2)
   Sodium [cytosol] + 2 H+ [extracellular space] => 2 H+ [cytosol] + Sodium [extracellular space]
   Genes: nhaA [WP_016843693_1]

61. Nitrate transport in via proton symport (NO3t2)
   H+ [extracellular space] + Nitrate [extracellular space] => H+ [cytosol] + Nitrate [cytosol]
   Genes: JEY66_RS19870 [WP_026192906_1]

62. Pdima translocase (PDIMAT)
   Phthiocerol dimycocerosate A (Mtb) [cytosol] => Phthiocerol dimycocerosate A (Mtb) [extracellular space]

63. Phosphate transport via ABC system (PIabc), EC 3.6.3.27
   ATP [cytosol] + H2O [cytosol] + Phosphate [extracellular space] => ADP [cytosol] + H+ [cytosol] + 2 Phosphate [cytosol]
   Genes: pstS [WP_016844062_1] and pstA [WP_016844064_1] and pstB [WP_016844065_1] and WP_085964766.1

64. Phosphate transport in/out via three Na+ symporter (PIt7)
   3 Sodium [extracellular space] + Phosphate [extracellular space] => 3 Sodium [cytosol] + Phosphate [cytosol]
   Genes: JEY66_RS23230 [WP_018271721_1]

65. Putrescine transport via ABC system (PTRCabc), EC 3.6.3.31
   ATP [cytosol] + H2O [cytosol] + Putrescine [extracellular space] => ADP [cytosol] + H+ [cytosol] + Phosphate [cytosol] + Putrescine [cytosol]
   Genes: JEY66_RS07175 [WP_016843360_1] and JEY66_RS07180 [WP_016843361_1] and JEY66_RS27275 [WP_016848421_1] and WP_077231189.1

66. QUINtex
   Quinate [extracellular space] <=> Quinate [periplasm]
   Genes: JEY66_RS09040 [WP_018273505_1]

67. D-ribose transport via ABC system (RIBabc), EC 3.6.3.17
   ATP [cytosol] + H2O [cytosol] + D-Ribose [extracellular space] => ADP [cytosol] + H+ [cytosol] + Phosphate [cytosol] + D-Ribose [cytosol]
   Genes: JEY66_RS32085 [WP_016843108_1] and JEY66_RS23930 [WP_018271631_1] and JEY66_RS12635 [WP_018273194_1]

68. SKMt2
   H+ [extracellular space] + Shikimate [extracellular space] <=> H+ [cytosol] + Shikimate [cytosol]
   Genes: JEY66_RS32875 [WP_016846262_1]

69. Sulfate transport in via proton symport (SO4t2)
   H+ [extracellular space] + Sulfate [extracellular space] => H+ [cytosol] + Sulfate [cytosol]
   Genes: JEY66_RS15380 [WP_018272876_1] or JEY66_RS14205 [WP_018273006_1]

70. Spermidine transport in via proton symport (SPMDt2pp)
   H+ [periplasm] + Spermidine [periplasm] => H+ [cytosol] + Spermidine [cytosol]

71. Sulfur diffusion (St)
   Sulfur [extracellular space] <=> Sulfur [cytosol]
   Genes: none (spontaneous)

72. Sulfoacetate transport via ABC system (SULAabc)
   ATP [cytosol] + H2O [cytosol] + Sulfoacetate [extracellular space] => ADP [cytosol] + H+ [cytosol] + Phosphate [cytosol] + Sulfoacetate [cytosol]
   Genes: JEY66_RS09795 [WP_016840136_1] and JEY66_RS01560 [WP_038376041_1] and WP_085964804.1

73. Sulfate transport via ABC system (SULabc), EC 3.6.3.25
   ATP [cytosol] + H2O [cytosol] + Sulfate [extracellular space] => ADP [cytosol] + H+ [cytosol] + Phosphate [cytosol] + Sulfate [cytosol]
   Genes: JEY66_RS32660 [WP_016845039_1]

74. Tartrate/succinate antiporter (TARTRt7)
   Succinate [cytosol] + L-tartrate [extracellular space] <=> L-tartrate [cytosol] + Succinate [extracellular space]
   Genes: JEY66_RS25370 [WP_018271403_1] or JEY66_RS21840 [WP_018271888_1]

75. Taurine transport via ABC system (TAURabc), EC 3.6.3.36
   ATP [cytosol] + H2O [cytosol] + Taurine [extracellular space] => ADP [cytosol] + H+ [cytosol] + Phosphate [cytosol] + Taurine [cytosol]
   Genes: (JEY66_RS09795 [WP_016840136_1] and JEY66_RS01560 [WP_038376041_1] and WP_085964804.1) or (JEY66_RS37745 [WP_016847036_1] and JEY66_RS31310 [WP_018270482_1] and JEY66_RS02475 [WP_026191973_1])

76. Thymidine transport in via proton symport (THMDt2)
   H+ [extracellular space] + Thymidine [extracellular space] => H+ [cytosol] + Thymidine [cytosol]
   Genes: JEY66_RS18550 [WP_018272368_1]

77. Trehalose  transport via ABC system (TREabc)
   ATP [cytosol] + H2O [cytosol] + Trehalose [extracellular space] => ADP [cytosol] + H+ [cytosol] + Phosphate [cytosol] + Trehalose [cytosol]
   Genes: JEY66_RS32085 [WP_016843108_1] and JEY66_RS23930 [WP_018271631_1] and JEY66_RS12635 [WP_018273194_1]

78. Thiosulfate transport via ABC system (TSULabc), EC 3.6.3.25
   ATP [cytosol] + H2O [cytosol] + Thiosulfate [extracellular space] => ADP [cytosol] + H+ [cytosol] + Phosphate [cytosol] + Thiosulfate [cytosol]
   Genes: JEY66_RS32660 [WP_016845039_1]

79. Uracil transport in via proton symport (URAt2)
   H+ [extracellular space] + Uracil [extracellular space] => H+ [cytosol] + Uracil [cytosol]
   Genes: JEY66_RS40680 [WP_026192133_1]

80. L-valine transport via ABC system (VALabc)
   ATP [cytosol] + H2O [cytosol] + L-Valine [extracellular space] => ADP [cytosol] + H+ [cytosol] + Phosphate [cytosol] + L-Valine [cytosol]
   Genes: (JEY66_RS18285 [WP_016843131_1] and JEY66_RS18295 [WP_018272404_1] and JEY66_RS18280 [WP_018272406_1] and JEY66_RS14600 [WP_018272978_1] and livM [WP_026192977_1]) or (JEY66_RS16540 [WP_016847995_1] and JEY66_RS02820 [WP_018269124_1] and JEY66_RS28320 [WP_018270954_1] and JEY66_RS28315 [WP_018270955_1] and JEY66_RS16580 [WP_018272654_1])

81. D-xylose transport via ABC system (XYLabc)
   ATP [cytosol] + H2O [cytosol] + D-Xylose [extracellular space] => ADP [cytosol] + H+ [cytosol] + Phosphate [cytosol] + D-Xylose [cytosol]
   Genes: (JEY66_RS32085 [WP_016843108_1] and JEY66_RS23930 [WP_018271631_1] and JEY66_RS12635 [WP_018273194_1]) or (chvE [WP_018270798_1] and mmsA [WP_018270799_1] and mmsB [WP_018270800_1]) or (JEY66_RS09720 [WP_018273455_1] and JEY66_RS09715 [WP_018273456_1] and JEY66_RS09710 [WP_018273457_1])

82. D-xylose transport in via proton symport (XYLt2)
   H+ [extracellular space] + D-Xylose [extracellular space] => H+ [cytosol] + D-Xylose [cytosol]
   Genes: JEY66_RS22020 [WP_018271873_1]

83. Zinc transport out via antiport (ZN2t4)
   Zinc [cytosol] + H+ [extracellular space] + Potassium [extracellular space] => H+ [cytosol] + Potassium [cytosol] + Zinc [extracellular space]
   Genes: JEY66_RS21510 [WP_018271938_1]

Genes: JEY66_RS18550, JEY66_RS18285, JEY66_RS18295, JEY66_RS18280, JEY66_RS14600, livM, JEY66_RS16540, JEY66_RS02820, JEY66_RS28320, JEY66_RS28315, JEY66_RS16580, JEY66_RS22020, JEY66_RS00995, JEY66_RS37435, JEY66_RS37425, JEY66_RS37430, JEY66_RS02555, JEY66_RS09795, JEY66_RS01560, WP_085964804.1, JEY66_RS06630, JEY66_RS07055, JEY66_RS14755, JEY66_RS21510, chrA, JEY66_RS28945, JEY66_RS19510, JEY66_RS22325, JEY66_RS23750, obgE, JEY66_RS41660, WP_016846502.1, JEY66_RS31655, JEY66_RS10720, JEY66_RS13420, ptsN, ptsP, WP_085964951.1, JEY66_RS25275, JEY66_RS40870, JEY66_RS16320, JEY66_RS10285, JEY66_RS20890, JEY66_RS32085, JEY66_RS23930, JEY66_RS12635, JEY66_RS24105, JEY66_RS12285, JEY66_RS44265, JEY66_RS31430, WP_018273722.1, JEY66_RS44270, JEY66_RS44315, JEY66_RS23275, JEY66_RS32840, JEY66_RS23285, JEY66_RS23270, ugpE, ugpA, WP_018269563.1, JEY66_RS27060, JEY66_RS38010, JEY66_RS01300, JEY66_RS00330, JEY66_RS17920, JEY66_RS02830, JEY66_RS25565, JEY66_RS23920, JEY66_RS32075, WP_026193344.1, WP_016840105.1, JEY66_RS09840, WP_085964979.1, mgtA, mgtE, JEY66_RS02615, JEY66_RS21560, nhaA, JEY66_RS19870, pstS, pstA, pstB, WP_085964766.1, JEY66_RS23230, JEY66_RS07175, JEY66_RS07180, JEY66_RS27275, WP_077231189.1, JEY66_RS09040, JEY66_RS32875, JEY66_RS15380, JEY66_RS14205, JEY66_RS32660, JEY66_RS25370, JEY66_RS21840, JEY66_RS37745, JEY66_RS31310, JEY66_RS02475, JEY66_RS40680, chvE, mmsA, mmsB, JEY66_RS09720, JEY66_RS09715, JEY66_RS09710